Path2Models BMID000000141628: Naphthalene degradation
Organism: Corynebacterium diphtheriae (strain HC01)
2 reactions and 1 gene.
The model assigns no subsystems; reactions are grouped by the KEGG pathway of their KEGG reaction, so a group may be only a fragment of its pathway. Arrows are two-way because the pipeline did not curate directions.

- H(+) + NADH(2-) + 1-naphthaldehyde ⇌ (1-naphthyl)methanol + NAD(+) in the intracellular. 1-hydroxymethylnaphthalene:NAD+ oxidoreductase (EC 1.1.1.1), encoded by CDHC01_2008.
- H(+) + NADH(2-) + 2-naphthaldehyde ⇌ (2-naphthyl)methanol + NAD(+) in the intracellular. (2-naphthyl)methanol:NAD+ oxidoreductase (EC 1.1.1.1, 1.1.1.90), encoded by CDHC01_2008.